Mus musculus (SchroederLabWSU/ecMMU1868-TPS): Fatty acid oxidation (part 9 of 19)
Organism: Mus musculus
2837 reactions and 84 genes.

- (2E)-Pentadecenoyl Coenzyme A [mitochondrion] + H2O [mitochondrion] + 0.00154275 prot_Q8BH95 [cytoplasm] => 3-Hydroxypentadecanoyl Coenzyme A [mitochondrion]. Enoyl Coenzyme A Hydratase, encoded by Echs1.
- FAD [mitochondrion] + 71.26 prot_A0A0R4J083 [cytoplasm] + Pentadecanoyl Coenzyme A [mitochondrion] => (2E)-Pentadecenoyl Coenzyme A [mitochondrion] + FADH2 [mitochondrion]. Medium-Chain Acyl Coenzyme A Dehydrogenase, encoded by Acadl.
- FAD [mitochondrion] + 91.2263 prot_Q8BJT5 [cytoplasm] + Pentadecanoyl Coenzyme A [mitochondrion] => (2E)-Pentadecenoyl Coenzyme A [mitochondrion] + FADH2 [mitochondrion]. Medium-Chain Acyl Coenzyme A Dehydrogenase, encoded by Acadm.
- FAD [mitochondrion] + 0.244231 prot_Q8BTY0 [cytoplasm] + Pentadecanoyl Coenzyme A [mitochondrion] => (2E)-Pentadecenoyl Coenzyme A [mitochondrion] + FADH2 [mitochondrion]. Medium-Chain Acyl Coenzyme A Dehydrogenase, encoded by Acad9.
- 4.49214 prot_Q7TPW6 [cytoplasm] + Pentadecanoylcarnitine [mitochondrion] => Pentadecanoylcarnitine [cytoplasm]. Pentadecanoate transport into the mitochondria (reversible), encoded by Slc25a20.
- 4.49214 prot_Q7TPW6 [cytoplasm] + Pentadecanoylcarnitine [cytoplasm] => Pentadecanoylcarnitine [mitochondrion]. Pentadecanoate transport into the mitochondria, encoded by Slc25a20.
- FAD [mitochondrion] + H2O [mitochondrion] + Octadecenoyl Coenzyme A [mitochondrion] + 0.00336015 prot_B1AR28 [cytoplasm] + 0.00405221 prot_Q8BMS1 [cytoplasm] => 3-Hydroxyoctadecenoyl Coenzyme A [mitochondrion] + FADH2 [mitochondrion]. Fatty Acid Beta Oxidation (C18:1->C18:1Oh), Mitochondrial, encoded by Acadvl and Hadha.
- 5 CoA [mitochondrion] + 4 FAD [mitochondrion] + 5 H2O [mitochondrion] + 5 NAD+ [mitochondrion] + 11-Octadecenoyl Coenzyme A [mitochondrion] + 516.832 prot_Q07417 [cytoplasm] => 5 Acetyl Coenzyme A [mitochondrion] + 4 FADH2 [mitochondrion] + 5 H+ [mitochondrion] + 5 NADH [mitochondrion] + Octanoyl Coenzyme A (N-C8:0 Coenzyme A) [mitochondrion]. Beta Oxidation Fatty Acid, encoded by Acads.
- 5 CoA [mitochondrion] + 4 FAD [mitochondrion] + 5 H2O [mitochondrion] + 5 NAD+ [mitochondrion] + 11-Octadecenoyl Coenzyme A [mitochondrion] + 47.3706 prot_Q8BJT5 [cytoplasm] => 5 Acetyl Coenzyme A [mitochondrion] + 4 FADH2 [mitochondrion] + 5 H+ [mitochondrion] + 5 NADH [mitochondrion] + Octanoyl Coenzyme A (N-C8:0 Coenzyme A) [mitochondrion]. Beta Oxidation Fatty Acid, encoded by Acadm.
- CoA [mitochondrion] + FAD [mitochondrion] + H2O [mitochondrion] + NAD+ [mitochondrion] + 11-Octadecenoyl Coenzyme A [mitochondrion] + 0.000219595 prot_A0A0G2JER1 [cytoplasm] + 0.00336015 prot_B1AR28 [cytoplasm] + 0.00405221 prot_Q8BMS1 [cytoplasm] => Acetyl Coenzyme A [mitochondrion] + FADH2 [mitochondrion] + H+ [mitochondrion] + Palmitoleyl Coenzyme A [mitochondrion] + NADH [mitochondrion]. Fatty Acid Beta Oxidation (C18:1->C16:1), Mitochondrial, encoded by Acadvl and Hadha and Hadhb.
- 4 CoA [mitochondrion] + 3 FAD [mitochondrion] + 4 H2O [mitochondrion] + Palmitoleyl Coenzyme A [mitochondrion] + 4 NAD+ [mitochondrion] + 516.832 prot_Q07417 [cytoplasm] => 4 Acetyl Coenzyme A [mitochondrion] + 3 FADH2 [mitochondrion] + 4 H+ [mitochondrion] + 4 NADH [mitochondrion] + Octanoyl Coenzyme A (N-C8:0 Coenzyme A) [mitochondrion]. Beta oxidation  fatty acid, encoded by Acads.
- 4 CoA [mitochondrion] + 3 FAD [mitochondrion] + 4 H2O [mitochondrion] + Palmitoleyl Coenzyme A [mitochondrion] + 4 NAD+ [mitochondrion] + 47.3706 prot_Q8BJT5 [cytoplasm] => 4 Acetyl Coenzyme A [mitochondrion] + 3 FADH2 [mitochondrion] + 4 H+ [mitochondrion] + 4 NADH [mitochondrion] + Octanoyl Coenzyme A (N-C8:0 Coenzyme A) [mitochondrion]. Beta oxidation  fatty acid, encoded by Acadm.
- CoA [mitochondrion] + FAD [mitochondrion] + H2O [mitochondrion] + Palmitoleyl Coenzyme A [mitochondrion] + NAD+ [mitochondrion] + 0.000219595 prot_A0A0G2JER1 [cytoplasm] + 0.00336015 prot_B1AR28 [cytoplasm] + 0.00405221 prot_Q8BMS1 [cytoplasm] => Acetyl Coenzyme A [mitochondrion] + FADH2 [mitochondrion] + H+ [mitochondrion] + NADH [mitochondrion] + 7-Tetradecenoyl Coenzyme A [mitochondrion]. Fatty Acid Beta Oxidation (C16:1->C14:1), Mitochondrial, encoded by Acadvl and Hadha and Hadhb.
- CoA [mitochondrion] + FAD [mitochondrion] + H2O [mitochondrion] + NAD+ [mitochondrion] + 0.000219595 prot_A0A0G2JER1 [cytoplasm] + 0.00336015 prot_B1AR28 [cytoplasm] + 0.00405221 prot_Q8BMS1 [cytoplasm] + 7-Tetradecenoyl Coenzyme A [mitochondrion] => Acetyl Coenzyme A [mitochondrion] + 5-Dodecenoyl Coenzyme A [mitochondrion] + FADH2 [mitochondrion] + H+ [mitochondrion] + NADH [mitochondrion]. Fatty Acid Beta Oxidation (C14:1->C12:1), Mitochondrial, encoded by Acadvl and Hadha and Hadhb.
- CoA [mitochondrion] + 5-Dodecenoyl Coenzyme A [mitochondrion] + FAD [mitochondrion] + H2O [mitochondrion] + NAD+ [mitochondrion] + 0.00205032 prot_Q3UKH3 [cytoplasm] + 0.00168931 prot_Q61425 [cytoplasm] + 0.00154275 prot_Q8BH95 [cytoplasm] + 0.000954601 prot_Q8BJT5 [cytoplasm] => Acetyl Coenzyme A [mitochondrion] + 3-Decenoyl Coenzyme A [mitochondrion] + FADH2 [mitochondrion] + H+ [mitochondrion] + NADH [mitochondrion]. Fatty Acid Beta Oxidation (C12:1->C10:1), Mitochondrial, encoded by Acadm and Echs1 and Hadh and Acaa2.
- 3-Decenoyl Coenzyme A [mitochondrion] + 0.014322 prot_A0A3Q4EC00 [cytoplasm] => Trans-Dec-2-Enoyl Coenzyme A [mitochondrion]. Dodecenoyl Coenzyme A Isomerase (reversible), encoded by Eci1.
- Trans-Dec-2-Enoyl Coenzyme A [mitochondrion] + 0.014322 prot_A0A3Q4EC00 [cytoplasm] => 3-Decenoyl Coenzyme A [mitochondrion]. Dodecenoyl Coenzyme A Isomerase, encoded by Eci1.
- 3-Decenoyl Coenzyme A [mitochondrion] + 0.0214918 prot_Q3TCD4 [cytoplasm] => Trans-Dec-2-Enoyl Coenzyme A [mitochondrion]. Dodecenoyl Coenzyme A Isomerase (reversible), encoded by Eci2.
- Trans-Dec-2-Enoyl Coenzyme A [mitochondrion] + 0.0214918 prot_Q3TCD4 [cytoplasm] => 3-Decenoyl Coenzyme A [mitochondrion]. Dodecenoyl Coenzyme A Isomerase, encoded by Eci2.
- 3-Decenoyl Coenzyme A [mitochondrion] + 0.0164871 prot_Q9R0Z4 [cytoplasm] => Trans-Dec-2-Enoyl Coenzyme A [mitochondrion]. Dodecenoyl Coenzyme A Isomerase (reversible), encoded by Ehhadh.
- Trans-Dec-2-Enoyl Coenzyme A [mitochondrion] + 0.0164871 prot_Q9R0Z4 [cytoplasm] => 3-Decenoyl Coenzyme A [mitochondrion]. Dodecenoyl Coenzyme A Isomerase, encoded by Ehhadh.
- FAD [mitochondrion] + H2O [mitochondrion] + 0.00336015 prot_B1AR28 [cytoplasm] + 0.00405221 prot_Q8BMS1 [cytoplasm] + 7-Tetradecenoyl Coenzyme A [mitochondrion] => 3-Hydroxy Tetradecenoyl-7 Coenzyme A [mitochondrion] + FADH2 [mitochondrion]. Fatty Acid Beta Oxidation (C14:1->C14:1Oh), Mitochondrial, encoded by Acadvl and Hadha.
- FAD [mitochondrion] + H2O [mitochondrion] + Palmitoleyl Coenzyme A [mitochondrion] + 0.00336015 prot_B1AR28 [cytoplasm] + 0.00405221 prot_Q8BMS1 [cytoplasm] => 3-Hydroxyhexadecenoyl Coenzyme A [mitochondrion] + FADH2 [mitochondrion]. Production of 3-Hydroxyhexadecenoylcoa, encoded by Acadvl and Hadha.
- 5 CoA [mitochondrion] + 5 H2O [mitochondrion] + Gamma-Linolenoyl Coenzyme A [mitochondrion] + 5 NAD+ [mitochondrion] + 2 Oxygen [mitochondrion] + 47.3706 prot_Q8BJT5 [cytoplasm] => 5 Acetyl Coenzyme A [mitochondrion] + 2 Hydrogen Peroxide [mitochondrion] + 5 H+ [mitochondrion] + 5 NADH [mitochondrion] + Octanoyl Coenzyme A (N-C8:0 Coenzyme A) [mitochondrion]. Beta oxidation of fatty acid, encoded by Acadm.
- 5 CoA [mitochondrion] + 5 H2O [mitochondrion] + Gamma-Linolenoyl Coenzyme A [mitochondrion] + 5 NAD+ [mitochondrion] + 2 Oxygen [mitochondrion] + 516.832 prot_Q07417 [cytoplasm] => 5 Acetyl Coenzyme A [mitochondrion] + 2 Hydrogen Peroxide [mitochondrion] + 5 H+ [mitochondrion] + 5 NADH [mitochondrion] + Octanoyl Coenzyme A (N-C8:0 Coenzyme A) [mitochondrion]. Beta oxidation of fatty acid, encoded by Acads.
- CoA [mitochondrion] + FAD [mitochondrion] + H2O [mitochondrion] + Gamma-Linolenoyl Coenzyme A [mitochondrion] + NAD+ [mitochondrion] + 0.000219595 prot_A0A0G2JER1 [cytoplasm] + 0.00336015 prot_B1AR28 [cytoplasm] + 0.00405221 prot_Q8BMS1 [cytoplasm] => 4,7,10-Hexadecatrienoyl Coenzyme A [mitochondrion] + Acetyl Coenzyme A [mitochondrion] + FADH2 [mitochondrion] + H+ [mitochondrion] + NADH [mitochondrion]. Fatty Acid Beta Oxidation (C18:3->C16:3), Mitochondrial, encoded by Acadvl and Hadha and Hadhb.
- 4,7,10-Hexadecatrienoyl Coenzyme A [mitochondrion] + FAD [mitochondrion] + 101.989 prot_B1AR28 [cytoplasm] => FADH2 [mitochondrion] + 2,4,7,10-Hexadecatetraenoyl Coenzyme A [mitochondrion]. Fatty Acid Beta Oxidation (C16:3->C16:4), Mitochondrial, encoded by Acadvl.
- H+ [mitochondrion] + 2,4,7,10-Hexadecatetraenoyl Coenzyme A [mitochondrion] + NADPH [mitochondrion] + 3.09874 prot_Q4FJK0 [cytoplasm] => 3,7,10-Hexadecatrienoyl Coenzyme A [mitochondrion] + NADP+ [mitochondrion]. Fatty Acid Beta Oxidation (C16:4->C16:3), Mitochondrial, encoded by Decr1.
- 3,7,10-Hexadecatrienoyl Coenzyme A [mitochondrion] + 0.014322 prot_A0A3Q4EC00 [cytoplasm] => 2,7,10-Hexadecatrienoyl Coenzyme A [mitochondrion]. Isomerization (C16:3), Mitochondrial, encoded by Eci1.
- 2,7,10-Hexadecatrienoyl Coenzyme A [mitochondrion] + CoA [mitochondrion] + H2O [mitochondrion] + NAD+ [mitochondrion] + 0.000219595 prot_A0A0G2JER1 [cytoplasm] + 0.00405221 prot_Q8BMS1 [cytoplasm] => Acetyl Coenzyme A [mitochondrion] + H+ [mitochondrion] + NADH [mitochondrion] + 5,8-Tetradecadienoyl Coenzyme A [mitochondrion]. Fatty Acid Beta Oxidation (C16:3->C14:2), Mitochondrial, encoded by Hadha and Hadhb.
- CoA [mitochondrion] + FAD [mitochondrion] + H2O [mitochondrion] + NAD+ [mitochondrion] + 0.000219595 prot_A0A0G2JER1 [cytoplasm] + 0.00336015 prot_B1AR28 [cytoplasm] + 0.00405221 prot_Q8BMS1 [cytoplasm] + 5,8-Tetradecadienoyl Coenzyme A [mitochondrion] => 3,6-Dodecadienoyl Coenzyme A [mitochondrion] + Acetyl Coenzyme A [mitochondrion] + FADH2 [mitochondrion] + H+ [mitochondrion] + NADH [mitochondrion]. Fatty Acid Beta Oxidation (C14:2->C12:2), Mitochondrial, encoded by Acadvl and Hadha and Hadhb.
- 3,6-Dodecadienoyl Coenzyme A [mitochondrion] + 0.014322 prot_A0A3Q4EC00 [cytoplasm] => 2,6-Dodecadienoyl Coenzyme A [mitochondrion]. Isomerization (C12:2), Mitochondrial, encoded by Eci1.
- 2,6-Dodecadienoyl Coenzyme A [mitochondrion] + CoA [mitochondrion] + H2O [mitochondrion] + NAD+ [mitochondrion] + 0.00205032 prot_Q3UKH3 [cytoplasm] + 0.00168931 prot_Q61425 [cytoplasm] + 0.00154275 prot_Q8BH95 [cytoplasm] => Acetyl Coenzyme A [mitochondrion] + 4-Decenoyl Coenzyme A [mitochondrion] + H+ [mitochondrion] + NADH [mitochondrion]. Fatty Acid Beta Oxidation (C12:2->C10:1), Mitochondrial, encoded by Echs1 and Hadh and Acaa2.
- 4-Decenoyl Coenzyme A [mitochondrion] + FAD [mitochondrion] + 5.60607 prot_A2A848 [cytoplasm] => 2,4-Decadienoyl Coenzyme A [mitochondrion] + FADH2 [mitochondrion]. Fatty Acid Beta Oxidation (C10:1->C10:2), Mitochondrial, encoded by Acox1.
- 2,4-Decadienoyl Coenzyme A [mitochondrion] + H+ [mitochondrion] + NADPH [mitochondrion] + 3.09874 prot_Q4FJK0 [cytoplasm] => 3-Decenoyl Coenzyme A [mitochondrion] + NADP+ [mitochondrion]. Reduction (C10:2->C10:1), Mitochondrial, encoded by Decr1.
- 2,4-Decadienoyl Coenzyme A [mitochondrion] + H+ [mitochondrion] + NADH [mitochondrion] + 40.2378 prot_Q4FJK0 [cytoplasm] => 3-Decenoyl Coenzyme A [mitochondrion] + NAD+ [mitochondrion]. 2, 4-Dienoyl Coenzyme A Reductase (NADPH), encoded by Decr1.
- 2,4-Decadienoyl Coenzyme A [mitochondrion] + H+ [mitochondrion] + NADH [mitochondrion] + 9.43556 prot_A0A494B906 [cytoplasm] => 3-Decenoyl Coenzyme A [mitochondrion] + NAD+ [mitochondrion]. 2, 4-Dienoyl Coenzyme A Reductase (NADPH), encoded by Decr2.
- 4-Decenoyl Coenzyme A [mitochondrion] + FAD [mitochondrion] + 1.559 prot_Q8BJT5 [cytoplasm] => 2,4-Decadienoyl Coenzyme A [mitochondrion] + FADH2 [mitochondrion]. Fatty Acid Beta Oxidation (C10:1->C10:2), Mitochondrial, encoded by Acadm.
- 4-Decenoyl Coenzyme A [mitochondrion] + Oxygen [mitochondrion] + 5.60607 prot_A2A848 [cytoplasm] => 2,4-Decadienoyl Coenzyme A [mitochondrion] + Hydrogen Peroxide [mitochondrion]. Acyl Coenzyme A Oxidase, encoded by Acox1.
- Gamma-Linolenoylcarnitine [mitochondrion] + 0.986865 prot_Q7TPW6 [cytoplasm] => Gamma-Linolenoylcarnitine [cytoplasm]. Transport into the mitochondria (carnitine) (reversible), encoded by Slc25a20.
- Gamma-Linolenoylcarnitine [cytoplasm] + 0.986865 prot_Q7TPW6 [cytoplasm] => Gamma-Linolenoylcarnitine [mitochondrion]. Transport into the mitochondria (carnitine), encoded by Slc25a20.
- 5 CoA [mitochondrion] + 2 FAD [mitochondrion] + 5 H2O [mitochondrion] + Alpha-Linolenoyl Coenzyme A [mitochondrion] + 5 NAD+ [mitochondrion] + 47.3706 prot_Q8BJT5 [cytoplasm] => 5 Acetyl Coenzyme A [mitochondrion] + 2 FADH2 [mitochondrion] + 5 H+ [mitochondrion] + 5 NADH [mitochondrion] + Octanoyl Coenzyme A (N-C8:0 Coenzyme A) [mitochondrion]. Beta oxidation of fatty acid, encoded by Acadm.
- 5 CoA [mitochondrion] + 2 FAD [mitochondrion] + 5 H2O [mitochondrion] + Alpha-Linolenoyl Coenzyme A [mitochondrion] + 5 NAD+ [mitochondrion] + 516.832 prot_Q07417 [cytoplasm] => 5 Acetyl Coenzyme A [mitochondrion] + 2 FADH2 [mitochondrion] + 5 H+ [mitochondrion] + 5 NADH [mitochondrion] + Octanoyl Coenzyme A (N-C8:0 Coenzyme A) [mitochondrion]. Beta oxidation of fatty acid, encoded by Acads.
- CoA [mitochondrion] + FAD [mitochondrion] + H2O [mitochondrion] + Alpha-Linolenoyl Coenzyme A [mitochondrion] + NAD+ [mitochondrion] + 0.000219595 prot_A0A0G2JER1 [cytoplasm] + 0.00336015 prot_B1AR28 [cytoplasm] + 0.00405221 prot_Q8BMS1 [cytoplasm] => Acetyl Coenzyme A [mitochondrion] + FADH2 [mitochondrion] + H+ [mitochondrion] + 7,10,13-Hexadecatrienoyl Coenzyme A [mitochondrion] + NADH [mitochondrion]. Fatty Acid Beta Oxidation (C18:3->C16:3), Mitochondrial, encoded by Acadvl and Hadha and Hadhb.
- CoA [mitochondrion] + FAD [mitochondrion] + H2O [mitochondrion] + 7,10,13-Hexadecatrienoyl Coenzyme A [mitochondrion] + NAD+ [mitochondrion] + 0.000219595 prot_A0A0G2JER1 [cytoplasm] + 0.00336015 prot_B1AR28 [cytoplasm] + 0.00405221 prot_Q8BMS1 [cytoplasm] => 5,8,11-Tetradecatrienoyl Coenzyme A [mitochondrion] + Acetyl Coenzyme A [mitochondrion] + FADH2 [mitochondrion] + H+ [mitochondrion] + NADH [mitochondrion]. Fatty Acid Beta Oxidation (C16:3->C14:3), Mitochondrial, encoded by Acadvl and Hadha and Hadhb.
- H2O [mitochondrion] + 7,10,13-Hexadecatrienoyl Coenzyme A [mitochondrion] + 0.154952 prot_Q6P2K2 [cytoplasm] => CoA [mitochondrion] + H+ [mitochondrion] + (Z,Z,Z)-7,10,13-Hexadecatrienoic Acid [mitochondrion]. Hydrolysis of 7, 10, 13-Hexadecatrienoylcoa to 7, 10, 13-Hexadecatrienoic Acid, encoded by Acot2.
- H2O [mitochondrion] + 7,10,13-Hexadecatrienoyl Coenzyme A [mitochondrion] + 0.0101073 prot_G8DXH6 [cytoplasm] => CoA [mitochondrion] + H+ [mitochondrion] + (Z,Z,Z)-7,10,13-Hexadecatrienoic Acid [mitochondrion]. Hydrolysis of 7, 10, 13-Hexadecatrienoylcoa to 7, 10, 13-Hexadecatrienoic Acid, encoded by Acot7.
- H2O [mitochondrion] + 7,10,13-Hexadecatrienoyl Coenzyme A [mitochondrion] + 0.0369985 prot_G3UXJ8 [cytoplasm] => CoA [mitochondrion] + H+ [mitochondrion] + (Z,Z,Z)-7,10,13-Hexadecatrienoic Acid [mitochondrion]. Hydrolysis of 7, 10, 13-Hexadecatrienoylcoa to 7, 10, 13-Hexadecatrienoic Acid, encoded by Acot8.
- H2O [mitochondrion] + 7,10,13-Hexadecatrienoyl Coenzyme A [mitochondrion] + 0.047393 prot_Q4VA32 [cytoplasm] => CoA [mitochondrion] + H+ [mitochondrion] + (Z,Z,Z)-7,10,13-Hexadecatrienoic Acid [mitochondrion]. Hydrolysis of 7, 10, 13-Hexadecatrienoylcoa to 7, 10, 13-Hexadecatrienoic Acid, encoded by Acot13.
- 8 CoA [mitochondrion] + 5 FAD [mitochondrion] + 8 H2O [mitochondrion] + Alpha-Linolenoyl Coenzyme A [mitochondrion] + 8 NAD+ [mitochondrion] + 0.0135787 prot_Q8VCH0 [cytoplasm] => 9 Acetyl Coenzyme A [mitochondrion] + 5 FADH2 [mitochondrion] + 8 H+ [mitochondrion] + 8 NADH [mitochondrion]. Enoyl Coenzyme A Hydratase, encoded by Acaa1b.
- 8 CoA [mitochondrion] + 5 FAD [mitochondrion] + 8 H2O [mitochondrion] + Alpha-Linolenoyl Coenzyme A [mitochondrion] + 8 NAD+ [mitochondrion] + 1.53423 prot_Q3UKH3 [cytoplasm] => 9 Acetyl Coenzyme A [mitochondrion] + 5 FADH2 [mitochondrion] + 8 H+ [mitochondrion] + 8 NADH [mitochondrion]. Enoyl Coenzyme A Hydratase, encoded by Acaa2.
- 8 CoA [mitochondrion] + 5 FAD [mitochondrion] + 8 H2O [mitochondrion] + Alpha-Linolenoyl Coenzyme A [mitochondrion] + 8 NAD+ [mitochondrion] + 0.124808 prot_Q8BTY0 [cytoplasm] => 9 Acetyl Coenzyme A [mitochondrion] + 5 FADH2 [mitochondrion] + 8 H+ [mitochondrion] + 8 NADH [mitochondrion]. Enoyl Coenzyme A Hydratase, encoded by Acad9.
- 8 CoA [mitochondrion] + 5 FAD [mitochondrion] + 8 H2O [mitochondrion] + Alpha-Linolenoyl Coenzyme A [mitochondrion] + 8 NAD+ [mitochondrion] + 1.87659 prot_A2AFQ2 [cytoplasm] => 9 Acetyl Coenzyme A [mitochondrion] + 5 FADH2 [mitochondrion] + 8 H+ [mitochondrion] + 8 NADH [mitochondrion]. Enoyl Coenzyme A Hydratase, encoded by Hsd17b10.
- 8 CoA [mitochondrion] + 5 FAD [mitochondrion] + 8 H2O [mitochondrion] + Alpha-Linolenoyl Coenzyme A [mitochondrion] + 8 NAD+ [mitochondrion] + 1.82078 prot_B1AR28 [cytoplasm] => 9 Acetyl Coenzyme A [mitochondrion] + 5 FADH2 [mitochondrion] + 8 H+ [mitochondrion] + 8 NADH [mitochondrion]. Enoyl Coenzyme A Hydratase, encoded by Acadvl.
- 8 CoA [mitochondrion] + 5 FAD [mitochondrion] + 8 H2O [mitochondrion] + Alpha-Linolenoyl Coenzyme A [mitochondrion] + 8 NAD+ [mitochondrion] + 0.00405221 prot_Q8BMS1 [cytoplasm] => 9 Acetyl Coenzyme A [mitochondrion] + 5 FADH2 [mitochondrion] + 8 H+ [mitochondrion] + 8 NADH [mitochondrion]. Enoyl Coenzyme A Hydratase, encoded by Hadha.
- 8 CoA [mitochondrion] + 5 FAD [mitochondrion] + 8 H2O [mitochondrion] + Alpha-Linolenoyl Coenzyme A [mitochondrion] + 8 NAD+ [mitochondrion] + 71.26 prot_A0A0R4J083 [cytoplasm] => 9 Acetyl Coenzyme A [mitochondrion] + 5 FADH2 [mitochondrion] + 8 H+ [mitochondrion] + 8 NADH [mitochondrion]. Enoyl Coenzyme A Hydratase, encoded by Acadl.
- 8 CoA [mitochondrion] + 5 FAD [mitochondrion] + 8 H2O [mitochondrion] + Alpha-Linolenoyl Coenzyme A [mitochondrion] + 8 NAD+ [mitochondrion] + 47.3706 prot_Q8BJT5 [cytoplasm] => 9 Acetyl Coenzyme A [mitochondrion] + 5 FADH2 [mitochondrion] + 8 H+ [mitochondrion] + 8 NADH [mitochondrion]. Enoyl Coenzyme A Hydratase, encoded by Acadm.
- 8 CoA [mitochondrion] + 5 FAD [mitochondrion] + 8 H2O [mitochondrion] + Alpha-Linolenoyl Coenzyme A [mitochondrion] + 8 NAD+ [mitochondrion] + 0.00154275 prot_Q8BH95 [cytoplasm] => 9 Acetyl Coenzyme A [mitochondrion] + 5 FADH2 [mitochondrion] + 8 H+ [mitochondrion] + 8 NADH [mitochondrion]. Enoyl Coenzyme A Hydratase, encoded by Echs1.
- 8 CoA [mitochondrion] + 5 FAD [mitochondrion] + 8 H2O [mitochondrion] + Alpha-Linolenoyl Coenzyme A [mitochondrion] + 8 NAD+ [mitochondrion] + 0.54371 prot_A0A0G2JER1 [cytoplasm] => 9 Acetyl Coenzyme A [mitochondrion] + 5 FADH2 [mitochondrion] + 8 H+ [mitochondrion] + 8 NADH [mitochondrion]. Enoyl Coenzyme A Hydratase, encoded by Hadhb.
- 8 CoA [mitochondrion] + 5 FAD [mitochondrion] + 8 H2O [mitochondrion] + Alpha-Linolenoyl Coenzyme A [mitochondrion] + 8 NAD+ [mitochondrion] + 0.00526876 prot_Q61425 [cytoplasm] => 9 Acetyl Coenzyme A [mitochondrion] + 5 FADH2 [mitochondrion] + 8 H+ [mitochondrion] + 8 NADH [mitochondrion]. Enoyl Coenzyme A Hydratase, encoded by Hadh.
- Alpha-Linolenyl Carnitine [mitochondrion] + 0.986865 prot_Q7TPW6 [cytoplasm] => Alpha-Linolenyl Carnitine [cytoplasm]. Transport into the mitochondria (carnitine) (reversible), encoded by Slc25a20.
- Alpha-Linolenyl Carnitine [cytoplasm] + 0.986865 prot_Q7TPW6 [cytoplasm] => Alpha-Linolenyl Carnitine [mitochondrion]. Transport into the mitochondria (carnitine), encoded by Slc25a20.
- 5 CoA [mitochondrion] + 3 FAD [mitochondrion] + 5 H2O [mitochondrion] + Linoleic Coenzyme A [mitochondrion] + 5 NAD+ [mitochondrion] + 47.3706 prot_Q8BJT5 [cytoplasm] => 5 Acetyl Coenzyme A [mitochondrion] + 3 FADH2 [mitochondrion] + 5 H+ [mitochondrion] + 5 NADH [mitochondrion] + Octanoyl Coenzyme A (N-C8:0 Coenzyme A) [mitochondrion]. Beta oxidation of fatty acid, encoded by Acadm.
- 5 CoA [mitochondrion] + 3 FAD [mitochondrion] + 5 H2O [mitochondrion] + Linoleic Coenzyme A [mitochondrion] + 5 NAD+ [mitochondrion] + 516.832 prot_Q07417 [cytoplasm] => 5 Acetyl Coenzyme A [mitochondrion] + 3 FADH2 [mitochondrion] + 5 H+ [mitochondrion] + 5 NADH [mitochondrion] + Octanoyl Coenzyme A (N-C8:0 Coenzyme A) [mitochondrion]. Beta oxidation of fatty acid, encoded by Acads.
- CoA [mitochondrion] + FAD [mitochondrion] + H2O [mitochondrion] + Linoleic Coenzyme A [mitochondrion] + NAD+ [mitochondrion] + 0.000219595 prot_A0A0G2JER1 [cytoplasm] + 0.00336015 prot_B1AR28 [cytoplasm] + 0.00405221 prot_Q8BMS1 [cytoplasm] => Acetyl Coenzyme A [mitochondrion] + FADH2 [mitochondrion] + H+ [mitochondrion] + 7,10-Hexadecadienoyl Coenzyme A [mitochondrion] + NADH [mitochondrion]. Fatty Acid Beta Oxidation (C18:2->C16:2), Mitochondrial, encoded by Acadvl and Hadha and Hadhb.
- CoA [mitochondrion] + FAD [mitochondrion] + H2O [mitochondrion] + 7,10-Hexadecadienoyl Coenzyme A [mitochondrion] + NAD+ [mitochondrion] + 0.000219595 prot_A0A0G2JER1 [cytoplasm] + 0.00336015 prot_B1AR28 [cytoplasm] + 0.00405221 prot_Q8BMS1 [cytoplasm] => Acetyl Coenzyme A [mitochondrion] + FADH2 [mitochondrion] + H+ [mitochondrion] + NADH [mitochondrion] + 5,8-Tetradecadienoyl Coenzyme A [mitochondrion]. Fatty Acid Beta Oxidation (C16:2->C14:2), Mitochondrial, encoded by Acadvl and Hadha and Hadhb.
- FAD [mitochondrion] + H2O [mitochondrion] + Linoleic Coenzyme A [mitochondrion] + 0.00336015 prot_B1AR28 [cytoplasm] + 0.00405221 prot_Q8BMS1 [cytoplasm] => 3-Hydroxyoctadecadienoyl Coenzyme A [mitochondrion] + FADH2 [mitochondrion]. Fatty Acid Beta Oxidation (C18:2->C18:2Oh), Mitochondrial, encoded by Acadvl and Hadha.
- FAD [mitochondrion] + Linoleic Coenzyme A [mitochondrion] + 71.26 prot_A0A0R4J083 [cytoplasm] => Trans,Cis,Cis-2,9,12-Octadecatrienoyl Coenzyme A [mitochondrion] + FADH2 [mitochondrion]. RE1516M, encoded by Acadl.
- Trans,Cis,Cis-2,9,12-Octadecatrienoyl Coenzyme A [mitochondrion] + FADH2 [mitochondrion] + 71.26 prot_A0A0R4J083 [cytoplasm] => FAD [mitochondrion] + Linoleic Coenzyme A [mitochondrion]. RE1516M (reversible), encoded by Acadl.
- FAD [mitochondrion] + Linoleic Coenzyme A [mitochondrion] + 5.60607 prot_A2A848 [cytoplasm] => Trans,Cis,Cis-2,9,12-Octadecatrienoyl Coenzyme A [mitochondrion] + FADH2 [mitochondrion]. RE1516M, encoded by Acox1.
- Trans,Cis,Cis-2,9,12-Octadecatrienoyl Coenzyme A [mitochondrion] + FADH2 [mitochondrion] + 5.60607 prot_A2A848 [cytoplasm] => FAD [mitochondrion] + Linoleic Coenzyme A [mitochondrion]. RE1516M (reversible), encoded by Acox1.
- Trans,Cis,Cis-2,9,12-Octadecatrienoyl Coenzyme A [mitochondrion] + H2O [mitochondrion] + 0.00154275 prot_Q8BH95 [cytoplasm] => (3S)-3-Hydroxylinoleoyl Coenzyme A [mitochondrion]. Enoyl Coenzyme A Hydratase, encoded by Echs1.
- (3S)-3-Hydroxylinoleoyl Coenzyme A [mitochondrion] + NAD+ [mitochondrion] + 0.00405221 prot_Q8BMS1 [cytoplasm] => 3-Oxolinoleoyl Coenzyme A [mitochondrion] + H+ [mitochondrion] + NADH [mitochondrion]. 3-Hydroxyacyl Coenzyme A Dehydrogenase, encoded by Hadha.
- (3S)-3-Hydroxylinoleoyl Coenzyme A [mitochondrion] + NAD+ [mitochondrion] + 0.112645 prot_P51660 [cytoplasm] => 3-Oxolinoleoyl Coenzyme A [mitochondrion] + H+ [mitochondrion] + NADH [mitochondrion]. 3-Hydroxyacyl Coenzyme A Dehydrogenase, encoded by Hsd17b4.
- (3S)-3-Hydroxylinoleoyl Coenzyme A [mitochondrion] + NAD+ [mitochondrion] + 0.137958 prot_Q9R0Z4 [cytoplasm] => 3-Oxolinoleoyl Coenzyme A [mitochondrion] + H+ [mitochondrion] + NADH [mitochondrion]. 3-Hydroxyacyl Coenzyme A Dehydrogenase, encoded by Ehhadh.
- (3S)-3-Hydroxylinoleoyl Coenzyme A [mitochondrion] + NAD+ [mitochondrion] + 0.00526876 prot_Q61425 [cytoplasm] => 3-Oxolinoleoyl Coenzyme A [mitochondrion] + H+ [mitochondrion] + NADH [mitochondrion]. 3-Hydroxyacyl Coenzyme A Dehydrogenase, encoded by Hadh.
- (3S)-3-Hydroxylinoleoyl Coenzyme A [mitochondrion] + NAD+ [mitochondrion] + 1.87659 prot_A2AFQ2 [cytoplasm] => 3-Oxolinoleoyl Coenzyme A [mitochondrion] + H+ [mitochondrion] + NADH [mitochondrion]. 3-Hydroxyacyl Coenzyme A Dehydrogenase, encoded by Hsd17b10.
- (3S)-3-Hydroxylinoleoyl Coenzyme A [mitochondrion] + NAD+ [mitochondrion] + 0.54371 prot_A0A0G2JER1 [cytoplasm] => 3-Oxolinoleoyl Coenzyme A [mitochondrion] + H+ [mitochondrion] + NADH [mitochondrion]. 3-Hydroxyacyl Coenzyme A Dehydrogenase, encoded by Hadhb.
- (3S)-3-Hydroxylinoleoyl Coenzyme A [mitochondrion] + 0.00154275 prot_Q8BH95 [cytoplasm] => Trans,Cis,Cis-2,9,12-Octadecatrienoyl Coenzyme A [mitochondrion] + H2O [mitochondrion]. Enoyl Coenzyme A Hydratase (reversible), encoded by Echs1.
- Trans,Cis,Cis-2,9,12-Octadecatrienoyl Coenzyme A [mitochondrion] + H2O [mitochondrion] + 0.00405221 prot_Q8BMS1 [cytoplasm] => (3S)-3-Hydroxylinoleoyl Coenzyme A [mitochondrion]. Enoyl Coenzyme A Hydratase, encoded by Hadha.
- (3S)-3-Hydroxylinoleoyl Coenzyme A [mitochondrion] + 0.00405221 prot_Q8BMS1 [cytoplasm] => Trans,Cis,Cis-2,9,12-Octadecatrienoyl Coenzyme A [mitochondrion] + H2O [mitochondrion]. Enoyl Coenzyme A Hydratase (reversible), encoded by Hadha.
- Trans,Cis,Cis-2,9,12-Octadecatrienoyl Coenzyme A [mitochondrion] + H2O [mitochondrion] + 0.00157104 prot_Q9R0Z4 [cytoplasm] => (3S)-3-Hydroxylinoleoyl Coenzyme A [mitochondrion]. Enoyl Coenzyme A Hydratase, encoded by Ehhadh.
- (3S)-3-Hydroxylinoleoyl Coenzyme A [mitochondrion] + 0.00157104 prot_Q9R0Z4 [cytoplasm] => Trans,Cis,Cis-2,9,12-Octadecatrienoyl Coenzyme A [mitochondrion] + H2O [mitochondrion]. Enoyl Coenzyme A Hydratase (reversible), encoded by Ehhadh.
- Trans,Cis,Cis-2,9,12-Octadecatrienoyl Coenzyme A [mitochondrion] + H2O [mitochondrion] + 0.000219595 prot_A0A0G2JER1 [cytoplasm] => (3S)-3-Hydroxylinoleoyl Coenzyme A [mitochondrion]. Enoyl Coenzyme A Hydratase, encoded by Hadhb.
- (3S)-3-Hydroxylinoleoyl Coenzyme A [mitochondrion] + 0.000219595 prot_A0A0G2JER1 [cytoplasm] => Trans,Cis,Cis-2,9,12-Octadecatrienoyl Coenzyme A [mitochondrion] + H2O [mitochondrion]. Enoyl Coenzyme A Hydratase (reversible), encoded by Hadhb.
- Linoleyl Carnitine [mitochondrion] + 3.13485 prot_Q7TPW6 [cytoplasm] => Linoleyl Carnitine [cytoplasm]. Transport into the mitochondria (carnitine) (reversible), encoded by Slc25a20.
- Linoleyl Carnitine [cytoplasm] + 3.13485 prot_Q7TPW6 [cytoplasm] => Linoleyl Carnitine [mitochondrion]. Transport into the mitochondria (carnitine), encoded by Slc25a20.
- 5 CoA [mitochondrion] + 3 FAD [mitochondrion] + 5 H2O [mitochondrion] + (6Z,9Z)-Octadecadienoyl Coenzyme A [mitochondrion] + 5 NAD+ [mitochondrion] + 47.3706 prot_Q8BJT5 [cytoplasm] => 5 Acetyl Coenzyme A [mitochondrion] + 3 FADH2 [mitochondrion] + 5 H+ [mitochondrion] + 5 NADH [mitochondrion] + Octanoyl Coenzyme A (N-C8:0 Coenzyme A) [mitochondrion]. Beta oxidation of fatty acid, encoded by Acadm.
- 5 CoA [mitochondrion] + 3 FAD [mitochondrion] + 5 H2O [mitochondrion] + (6Z,9Z)-Octadecadienoyl Coenzyme A [mitochondrion] + 5 NAD+ [mitochondrion] + 516.832 prot_Q07417 [cytoplasm] => 5 Acetyl Coenzyme A [mitochondrion] + 3 FADH2 [mitochondrion] + 5 H+ [mitochondrion] + 5 NADH [mitochondrion] + Octanoyl Coenzyme A (N-C8:0 Coenzyme A) [mitochondrion]. Beta oxidation of fatty acid, encoded by Acads.
- CoA [mitochondrion] + FAD [mitochondrion] + H2O [mitochondrion] + (6Z,9Z)-Octadecadienoyl Coenzyme A [mitochondrion] + NAD+ [mitochondrion] + 0.000219595 prot_A0A0G2JER1 [cytoplasm] + 0.00336015 prot_B1AR28 [cytoplasm] + 0.00405221 prot_Q8BMS1 [cytoplasm] => Acetyl Coenzyme A [mitochondrion] + FADH2 [mitochondrion] + H+ [mitochondrion] + NADH [mitochondrion] + Trans7,10-Hexadecadienoyl Coenzyme A [mitochondrion]. Fatty Acid Beta Oxidation Trans (C18:2->C16:2), Mitochondrial, encoded by Acadvl and Hadha and Hadhb.
- FAD [mitochondrion] + H2O [mitochondrion] + 0.00336015 prot_B1AR28 [cytoplasm] + 0.00405221 prot_Q8BMS1 [cytoplasm] + Trans7,10-Hexadecadienoyl Coenzyme A [mitochondrion] => 3-Hydroxy Trans7,10-Hexadecadienoyl Coenzyme A [mitochondrion] + FADH2 [mitochondrion]. Fatty Acid Beta Oxidation (C16:2->C16:2Oh), Mitochondrial, encoded by Acadvl and Hadha.
- CoA [mitochondrion] + FAD [mitochondrion] + H2O [mitochondrion] + NAD+ [mitochondrion] + 0.000219595 prot_A0A0G2JER1 [cytoplasm] + 0.00336015 prot_B1AR28 [cytoplasm] + 0.00405221 prot_Q8BMS1 [cytoplasm] + Trans7,10-Hexadecadienoyl Coenzyme A [mitochondrion] => Acetyl Coenzyme A [mitochondrion] + FADH2 [mitochondrion] + H+ [mitochondrion] + NADH [mitochondrion] + Trans5,8Tetradecadienoyl Coenzyme A [mitochondrion]. Fatty Acid Beta Oxidation Trans (C16:2->C14:2), Mitochondrial, encoded by Acadvl and Hadha and Hadhb.
- FAD [mitochondrion] + H2O [mitochondrion] + 0.00336015 prot_B1AR28 [cytoplasm] + 0.00405221 prot_Q8BMS1 [cytoplasm] + Trans5,8Tetradecadienoyl Coenzyme A [mitochondrion] => 3-Hydroxy Trans5,8Tetradecadienoyl Coenzyme A [mitochondrion] + FADH2 [mitochondrion]. Fatty Acid Beta Oxidation (C14:2->C14:2Oh), Mitochondrial, encoded by Acadvl and Hadha.
- CoA [mitochondrion] + FAD [mitochondrion] + H2O [mitochondrion] + NAD+ [mitochondrion] + 0.000219595 prot_A0A0G2JER1 [cytoplasm] + 0.00336015 prot_B1AR28 [cytoplasm] + 0.00405221 prot_Q8BMS1 [cytoplasm] + Trans5,8Tetradecadienoyl Coenzyme A [mitochondrion] => Acetyl Coenzyme A [mitochondrion] + FADH2 [mitochondrion] + H+ [mitochondrion] + NADH [mitochondrion] + Trans3,6Dodecadienoyl Coenzyme A [mitochondrion]. Fatty Acid Beta Oxidation Trans (C14:2->C12:2), Mitochondrial, encoded by Acadvl and Hadha and Hadhb.
- 0.014322 prot_A0A3Q4EC00 [cytoplasm] + Trans3,6Dodecadienoyl Coenzyme A [mitochondrion] => Trans2,6Dodecadienoyl Coenzyme A [mitochondrion]. Isomerization Trans (C12:2), Mitochondrial, encoded by Eci1.
- CoA [mitochondrion] + H2O [mitochondrion] + NAD+ [mitochondrion] + 0.00205032 prot_Q3UKH3 [cytoplasm] + 0.00168931 prot_Q61425 [cytoplasm] + 0.00154275 prot_Q8BH95 [cytoplasm] + Trans2,6Dodecadienoyl Coenzyme A [mitochondrion] => Acetyl Coenzyme A [mitochondrion] + H+ [mitochondrion] + NADH [mitochondrion] + Trans4Decenoyl Coenzyme A [mitochondrion]. Fatty Acid Beta Oxidation Trans (C12:2->C10:1), Mitochondrial, encoded by Echs1 and Hadh and Acaa2.
- FAD [mitochondrion] + 63.42 prot_Q8BJT5 [cytoplasm] + Trans4Decenoyl Coenzyme A [mitochondrion] => Cis2Trans4Decadienoyl Coenzyme A [mitochondrion] + FADH2 [mitochondrion]. Fatty Acid Beta Oxidation Trans (C10:1->C10:2), Mitochondrial, encoded by Acadm.
- Cis2Trans4Decadienoyl Coenzyme A [mitochondrion] + H+ [mitochondrion] + NADPH [mitochondrion] + 3.09874 prot_Q4FJK0 [cytoplasm] => 3-Decenoyl Coenzyme A [mitochondrion] + NADP+ [mitochondrion]. Fatty Acid Beta Oxidation Trans (C10:2->C10:1), Mitochondrial, encoded by Decr1.
- H2O [mitochondrion] + 0.154952 prot_Q6P2K2 [cytoplasm] + Trans7,10-Hexadecadienoyl Coenzyme A [mitochondrion] => CoA [mitochondrion] + H+ [mitochondrion] + 7Z,10Z-Hexadecadienoic Acid [mitochondrion]. Hydrolysis of Trans7, 10-Hexadecadienoylcoa to 7Z, 10Z-Hexadecadienoic Acid, encoded by Acot2.
- H2O [mitochondrion] + 163.535 prot_G8DXH6 [cytoplasm] + Trans7,10-Hexadecadienoyl Coenzyme A [mitochondrion] => CoA [mitochondrion] + H+ [mitochondrion] + 7Z,10Z-Hexadecadienoic Acid [mitochondrion]. Hydrolysis of Trans7, 10-Hexadecadienoylcoa to 7Z, 10Z-Hexadecadienoic Acid, encoded by Acot7.
- H2O [mitochondrion] + 148.982 prot_G3UXJ8 [cytoplasm] + Trans7,10-Hexadecadienoyl Coenzyme A [mitochondrion] => CoA [mitochondrion] + H+ [mitochondrion] + 7Z,10Z-Hexadecadienoic Acid [mitochondrion]. Hydrolysis of Trans7, 10-Hexadecadienoylcoa to 7Z, 10Z-Hexadecadienoic Acid, encoded by Acot8.
- H2O [mitochondrion] + 0.047393 prot_Q4VA32 [cytoplasm] + Trans7,10-Hexadecadienoyl Coenzyme A [mitochondrion] => CoA [mitochondrion] + H+ [mitochondrion] + 7Z,10Z-Hexadecadienoic Acid [mitochondrion]. Hydrolysis of Trans7, 10-Hexadecadienoylcoa to 7Z, 10Z-Hexadecadienoic Acid, encoded by Acot13.
- 8 CoA [mitochondrion] + 6 FAD [mitochondrion] + 8 H2O [mitochondrion] + (6Z,9Z)-Octadecadienoyl Coenzyme A [mitochondrion] + 8 NAD+ [mitochondrion] + 0.0135787 prot_Q8VCH0 [cytoplasm] => 9 Acetyl Coenzyme A [mitochondrion] + 6 FADH2 [mitochondrion] + 8 H+ [mitochondrion] + 8 NADH [mitochondrion]. Enoyl Coenzyme A Hydratase, encoded by Acaa1b.
- 8 CoA [mitochondrion] + 6 FAD [mitochondrion] + 8 H2O [mitochondrion] + (6Z,9Z)-Octadecadienoyl Coenzyme A [mitochondrion] + 8 NAD+ [mitochondrion] + 1.53423 prot_Q3UKH3 [cytoplasm] => 9 Acetyl Coenzyme A [mitochondrion] + 6 FADH2 [mitochondrion] + 8 H+ [mitochondrion] + 8 NADH [mitochondrion]. Enoyl Coenzyme A Hydratase, encoded by Acaa2.
- 8 CoA [mitochondrion] + 6 FAD [mitochondrion] + 8 H2O [mitochondrion] + (6Z,9Z)-Octadecadienoyl Coenzyme A [mitochondrion] + 8 NAD+ [mitochondrion] + 0.124808 prot_Q8BTY0 [cytoplasm] => 9 Acetyl Coenzyme A [mitochondrion] + 6 FADH2 [mitochondrion] + 8 H+ [mitochondrion] + 8 NADH [mitochondrion]. Enoyl Coenzyme A Hydratase, encoded by Acad9.
- 8 CoA [mitochondrion] + 6 FAD [mitochondrion] + 8 H2O [mitochondrion] + (6Z,9Z)-Octadecadienoyl Coenzyme A [mitochondrion] + 8 NAD+ [mitochondrion] + 1.87659 prot_A2AFQ2 [cytoplasm] => 9 Acetyl Coenzyme A [mitochondrion] + 6 FADH2 [mitochondrion] + 8 H+ [mitochondrion] + 8 NADH [mitochondrion]. Enoyl Coenzyme A Hydratase, encoded by Hsd17b10.
- 8 CoA [mitochondrion] + 6 FAD [mitochondrion] + 8 H2O [mitochondrion] + (6Z,9Z)-Octadecadienoyl Coenzyme A [mitochondrion] + 8 NAD+ [mitochondrion] + 1.82078 prot_B1AR28 [cytoplasm] => 9 Acetyl Coenzyme A [mitochondrion] + 6 FADH2 [mitochondrion] + 8 H+ [mitochondrion] + 8 NADH [mitochondrion]. Enoyl Coenzyme A Hydratase, encoded by Acadvl.
- 8 CoA [mitochondrion] + 6 FAD [mitochondrion] + 8 H2O [mitochondrion] + (6Z,9Z)-Octadecadienoyl Coenzyme A [mitochondrion] + 8 NAD+ [mitochondrion] + 0.00405221 prot_Q8BMS1 [cytoplasm] => 9 Acetyl Coenzyme A [mitochondrion] + 6 FADH2 [mitochondrion] + 8 H+ [mitochondrion] + 8 NADH [mitochondrion]. Enoyl Coenzyme A Hydratase, encoded by Hadha.
- 8 CoA [mitochondrion] + 6 FAD [mitochondrion] + 8 H2O [mitochondrion] + (6Z,9Z)-Octadecadienoyl Coenzyme A [mitochondrion] + 8 NAD+ [mitochondrion] + 71.26 prot_A0A0R4J083 [cytoplasm] => 9 Acetyl Coenzyme A [mitochondrion] + 6 FADH2 [mitochondrion] + 8 H+ [mitochondrion] + 8 NADH [mitochondrion]. Enoyl Coenzyme A Hydratase, encoded by Acadl.
- 8 CoA [mitochondrion] + 6 FAD [mitochondrion] + 8 H2O [mitochondrion] + (6Z,9Z)-Octadecadienoyl Coenzyme A [mitochondrion] + 8 NAD+ [mitochondrion] + 47.3706 prot_Q8BJT5 [cytoplasm] => 9 Acetyl Coenzyme A [mitochondrion] + 6 FADH2 [mitochondrion] + 8 H+ [mitochondrion] + 8 NADH [mitochondrion]. Enoyl Coenzyme A Hydratase, encoded by Acadm.
- 8 CoA [mitochondrion] + 6 FAD [mitochondrion] + 8 H2O [mitochondrion] + (6Z,9Z)-Octadecadienoyl Coenzyme A [mitochondrion] + 8 NAD+ [mitochondrion] + 0.00154275 prot_Q8BH95 [cytoplasm] => 9 Acetyl Coenzyme A [mitochondrion] + 6 FADH2 [mitochondrion] + 8 H+ [mitochondrion] + 8 NADH [mitochondrion]. Enoyl Coenzyme A Hydratase, encoded by Echs1.
- 8 CoA [mitochondrion] + 6 FAD [mitochondrion] + 8 H2O [mitochondrion] + (6Z,9Z)-Octadecadienoyl Coenzyme A [mitochondrion] + 8 NAD+ [mitochondrion] + 0.54371 prot_A0A0G2JER1 [cytoplasm] => 9 Acetyl Coenzyme A [mitochondrion] + 6 FADH2 [mitochondrion] + 8 H+ [mitochondrion] + 8 NADH [mitochondrion]. Enoyl Coenzyme A Hydratase, encoded by Hadhb.
- 8 CoA [mitochondrion] + 6 FAD [mitochondrion] + 8 H2O [mitochondrion] + (6Z,9Z)-Octadecadienoyl Coenzyme A [mitochondrion] + 8 NAD+ [mitochondrion] + 0.00526876 prot_Q61425 [cytoplasm] => 9 Acetyl Coenzyme A [mitochondrion] + 6 FADH2 [mitochondrion] + 8 H+ [mitochondrion] + 8 NADH [mitochondrion]. Enoyl Coenzyme A Hydratase, encoded by Hadh.
- 6Z,9Z-Octadecadienoylcarnitine [mitochondrion] + 0.986865 prot_Q7TPW6 [cytoplasm] => 6Z,9Z-Octadecadienoylcarnitine [cytoplasm]. Transport into the mitochondria (carnitine) (reversible), encoded by Slc25a20.
- 6Z,9Z-Octadecadienoylcarnitine [cytoplasm] + 0.986865 prot_Q7TPW6 [cytoplasm] => 6Z,9Z-Octadecadienoylcarnitine [mitochondrion]. Transport into the mitochondria (carnitine), encoded by Slc25a20.
- CoA [mitochondrion] + FAD [mitochondrion] + H2O [mitochondrion] + Heptadecanoyl Coenzyme A [mitochondrion] + NAD+ [mitochondrion] + 0.000219595 prot_A0A0G2JER1 [cytoplasm] + 0.00336015 prot_B1AR28 [cytoplasm] + 0.00405221 prot_Q8BMS1 [cytoplasm] => Acetyl Coenzyme A [mitochondrion] + FADH2 [mitochondrion] + H+ [mitochondrion] + NADH [mitochondrion] + Pentadecanoyl Coenzyme A [mitochondrion]. Beta oxidation of long chain fatty acid (odd chain), encoded by Acadvl and Hadha and Hadhb.
- 7 CoA [mitochondrion] + 7 FAD [mitochondrion] + 7 H2O [mitochondrion] + Heptadecanoyl Coenzyme A [mitochondrion] + 7 NAD+ [mitochondrion] + 47.3706 prot_Q8BJT5 [cytoplasm] => 7 Acetyl Coenzyme A [mitochondrion] + 7 FADH2 [mitochondrion] + 7 H+ [mitochondrion] + 7 NADH [mitochondrion] + Propanoyl Coenzyme A [mitochondrion]. Beta oxidation of long chain fatty acid (odd chain), encoded by Acadm.
- FAD [mitochondrion] + Heptadecanoyl Coenzyme A [mitochondrion] + 2.59972 prot_B1AR28 [cytoplasm] => (2E)-Heptadecenoyl Coenzyme A [mitochondrion] + FADH2 [mitochondrion]. Medium-Chain Acyl Coenzyme A Dehydrogenase, encoded by Acadvl.